Pathway: Methane metabolism - Streptococcus mutans UA159 (serotype c)
KEGG pathway smu00680
Organism: Streptococcus mutans UA159 (serotype c) (Prokaryotes > Bacteria > Bacilli > Streptococcus)
Projected from a reference pathway through KEGG orthologs, so not all of it need apply to this organism.
Class: Metabolism > Energy metabolism

Methane is metabolized principally by methanotrophs and methanogens in the global carbon cycle. Methanotrophs consume methane as the only source of carbon, while methanogens produce methane as a metabolic byproduct. Methylotrophs, which are microorganisms that can obtain energy for growth by oxidizing one-carbon compounds, such as methanol and methane, are situated between methanotrophs and methanogens. Methanogens can obtain energy for growth by converting a limited number of substrates to methane under anaerobic conditions. Three types of methanogenic pathways are known: CO2 to methane, methanol to methane, and acetate to methane. Methanogens use 2-mercaptoethanesulfonate (CoM; coenzyme M) as the terminal methyl carrier in methanogenesis and have four enzymes for CoM biosynthesis. Coenzyme B-Coenzyme M heterodisulfide reductase (Hdr), requiring for the final reaction steps of methanogenic pathway, is divided into two types: cytoplasmic HdrABC in most methanogens and membrane-bound HdrED in Methanosarcina species. In methanotrophs and methyltrophs methane is oxidized to form formaldehyde, which is at the diverging point for further oxidation to CO2 for energy source and assimilation for biosynthesis. There are three pathways that convert formaldehyde to C2 or C3 compounds: serine pathway, ribulose monophosphate pathway, and xylulose monophosphate pathway. The first two pathways are found in prokaryotes and the third is found in yeast. As a special case of methylotrophs, various amines can be used as carbon sources in trimethylamine metabolism.

## Serine biosynthesis, glycerate-3P => serine (module M00020, complete in this genome)
1) 3-Phospho-D-glycerate => 3-Phosphonooxypyruvate. 3-Phospho-D-glycerate + NAD+ <=> 3-Phosphonooxypyruvate + NADH + H+ (R01513, EC 1.1.1.95). Catalysed by D-3-phosphoglycerate dehydrogenase / 2-oxoglutarate reductase: serA (SMU_1653).
2) 3-Phosphonooxypyruvate => O-Phospho-L-serine. O-Phospho-L-serine + 2-Oxoglutarate <=> 3-Phosphonooxypyruvate + L-Glutamate (R04173, EC 2.6.1.52). Catalysed by phosphoserine aminotransferase: serC (SMU_1656).
3) O-Phospho-L-serine => L-Serine. O-Phospho-L-serine + H2O <=> L-Serine + Orthophosphate (R00582, EC 3.1.3.3). Catalysed by phosphoserine phosphatase: serB (SMU_1269).

## Formaldehyde assimilation, ribulose monophosphate pathway (module M00345, partly present)
1) D-Ribulose 5-phosphate + Formaldehyde => D-arabino-Hex-3-ulose 6-phosphate. Reaction R05338. No gene is listed for this step.
2) D-arabino-Hex-3-ulose 6-phosphate => D-Fructose 6-phosphate. Reaction R05339. No gene is listed for this step.
3) D-Fructose 6-phosphate => D-Fructose 1,6-bisphosphate. ATP + D-Fructose 6-phosphate <=> ADP + D-Fructose 1,6-bisphosphate (R00756, EC 2.7.1.11). Catalysed by 6-phosphofructokinase 1: pfk (SMU_1191).
4) D-Fructose 1,6-bisphosphate <=> D-Glyceraldehyde 3-phosphate. D-Fructose 1,6-bisphosphate <=> Glycerone phosphate + D-Glyceraldehyde 3-phosphate (R01068, EC 4.1.2.13). Catalysed by fructose-bisphosphate aldolase, class II: fbaA (SMU_99).

## Further reactions
* Glycine => L-Serine. 5,10-Methylenetetrahydrofolate + Glycine + H2O <=> Tetrahydrofolate + L-Serine (R00945, EC 2.1.2.1). Catalysed by glycine hydroxymethyltransferase: glyA (SMU_1082).
* 2-Phospho-D-glycerate <=> Phosphoenolpyruvate. 2-Phospho-D-glycerate <=> Phosphoenolpyruvate + H2O (R00658, EC 4.2.1.11). Catalysed by enolase 1/2/3: eno (SMU_1247).
* Phosphoenolpyruvate => Oxaloacetate. Orthophosphate + Oxaloacetate <=> H2O + Phosphoenolpyruvate + CO2 (R00345, EC 4.1.1.31). Catalysed by phosphoenolpyruvate carboxylase: capP (SMU_712).
* Acetate <=> Acetyl phosphate. ATP + Acetate <=> ADP + Acetyl phosphate (R00315, EC 2.7.2.1). Catalysed by acetate kinase: ackA (SMU_1978).
* Acetyl phosphate <=> Acetyl-CoA. Acetyl-CoA + Orthophosphate <=> CoA + Acetyl phosphate (R00230, EC 2.3.1.8). Catalysed by phosphate acetyltransferase: SMU_1043c.
* L-Serine => 5,10-Methylenetetrahydromethanopterin. L-Serine + 5,6,7,8-Tetrahydromethanopterin <=> 5,10-Methylenetetrahydromethanopterin + Glycine + H2O (R09099, EC 2.1.2.1). Catalysed by glycine hydroxymethyltransferase: glyA.
* 2-Phospho-D-glycerate <=> 3-Phospho-D-glycerate (R01518, EC 5.4.2.11). Catalysed by 2,3-bisphosphoglycerate-dependent phosphoglycerate mutase: pmgY (SMU_596).
* S-(Hydroxymethyl)glutathione => S-Formylglutathione. S-(Hydroxymethyl)glutathione + NAD+ <=> S-Formylglutathione + NADH + H+ (R06983, EC 1.1.1.284). Catalysed by S-(hydroxymethyl)glutathione dehydrogenase / alcohol dehydrogenase: adh (SMU_119).
* S-Formylglutathione => Formate. S-Formylglutathione + H2O <=> Formate + Glutathione (R00527, EC 3.1.2.12). Catalysed by S-formylglutathione hydrolase: SMU_118c.

## Modules complete in this genome
* Serine biosynthesis, glycerate-3P => serine (M00020)
